888727.210 (emmamglass/PATHGENN): Ubiquinone and other terpenoid-quinone biosynthesis
Organism: Eubacterium sulci ATCC 35585
12 reactions and 7 genes.
The model file names no subsystems; reactions are grouped by the subsystem or pathway that their identifiers have in BiGG, VMH, KEGG or MetaCyc, so a group may be only a fragment of its pathway.
Identifiers like cts:Ctha_2020 are KEGG genes, often of other species, which seem to stand in for this genome's matching genes.

- 2-Octaprenyl-3-methyl-5-hydroxy-6-methoxy-1,4-benzoquinone + S-Adenosyl-L-methionine ⇌ Ubiquinone-8 + S-Adenosyl-homocysteine + 3 H+ in the cytosol. R05614 (EC 2.1.1.64), encoded by cts:Ctha_2020.
- 2-Octaprenyl-6-hydroxyphenol + S-Adenosyl-L-methionine ⇌ 2-Octaprenyl-6-methoxyphenol + S-Adenosyl-homocysteine + H+ in the cytosol. S-Adenosyl-L-Methionine:3-(All-Trans-Octaprenyl)Benzene-1,2-Diol 2-O-Methyltransferase (EC 2.1.1.222), encoded by cts:Ctha_2020.
- 3-Polyprenylcatechol + S-Adenosyl-L-methionine ⇌ 2-Polyprenyl-6-methoxyphenol + S-Adenosyl-homocysteine + H+ in the cytosol. S-Adenosyl-L-Methionine:3-Polyprenylcatechol 1-O-Methyltransferase; (EC 2.1.1.-, 2.1.1.222), encoded by cts:Ctha_2020.
- 2-Polyprenyl-3-methyl-5-hydroxy-6-methoxy-1,4-benzoquinone + S-Adenosyl-L-methionine ⇌ Q + S-Adenosyl-homocysteine in the cytosol. R08781 (EC 2.1.1.114, 2.1.1.64), encoded by cts:Ctha_2020.
- 2-Polyprenyl-6-methoxy-1,4-benzoquinone + S-Adenosyl-L-methionine ⇌ 2-Polyprenyl-3-methyl-6-methoxy-1,4-benzoquinone + S-Adenosyl-homocysteine + H+ in the cytosol. R08774 (EC 2.1.1.201), encoded by mpi:Mpet_2522.
- 2dmmq7 + S-Adenosyl-L-methionine ⇌ S-Adenosyl-homocysteine + H+ + mql7 in the cytosol. S-Adenosyl-L-Methione:Demethylmenaquinone Methyltransferase (EC 2.1.1.163), encoded by mpi:Mpet_2522.
- Demethylmenaquinol + S-Adenosyl-L-methionine ⇌ S-Adenosyl-homocysteine + H+ + Menaquinol in the cytosol. S-adenosyl-L-methione:demethylmenaquinol methyltransferase (EC 2.1.1.163), encoded by mpi:Mpet_2522.
- mql7 + NADH + H+ ⇌ Menaquinol + NAD in the cytosol. Nadh:Menaquinone Oxidoreductase (EC 1.6.5.2), encoded by dat:HRM2_16600 or mtp:Mthe_1261.
- L-Tyrosine + 2-Oxoglutarate ⇌ p-hydroxyphenylpyruvate + L-Glutamate in the cytosol. Tyrosine Transaminase (EC 2.6.1.1, 2.6.1.5, 2.6.1.57), encoded by euu:ADJ67_04400 or mdv:C5Q96_00430.
- 2-Methyl-6-phytylquinol + S-Adenosyl-L-methionine → 2,3-Dimethyl-5-phytylquinol + S-Adenosyl-homocysteine + H+ in the cytosol. R07501 (EC 2.1.1.-, 2.1.1.295), encoded by scar:DWB96_02690.
- 2-Octaprenyl-6-methoxy-1,4-benzoquinone + S-Adenosyl-L-methionine → 2-Octaprenyl-3-methyl-6-methoxy-1,4-benzoquinone + S-Adenosyl-homocysteine + H+ in the cytosol. rxn03397_c (EC 2.1.1.201), encoded by mpi:Mpet_2522.
- Demethylphylloquinone + S-Adenosyl-L-methionine → Vitamin K1 + S-Adenosyl-homocysteine + H+ in the cytosol. rxn04674 (EC 2.1.1.163), encoded by mpi:Mpet_2522.